Aminoacyl-tRNA biosynthesis - Staphylococcus aureus subsp. aureus HO 5096 0412 (MRSA)
KEGG pathway sux00970
Organism: Staphylococcus aureus subsp. aureus HO 5096 0412 (MRSA) (Prokaryotes > Bacteria > Bacilli > Staphylococcus)
Genes are placed on KEGG's reference pathway by orthology. The organism may not use every step.
Class: Genetic Information Processing > Translation

Reactions:
  L-Asparaginyl-tRNA(Asn) => L-Aspartyl-tRNA(Asn). L-Asparaginyl-tRNA(Asn) + L-Glutamate + Orthophosphate + ADP <=> L-Aspartyl-tRNA(Asn) + L-Glutamine + ATP + H2O (R04212, EC 6.3.5.6). Catalysed by aspartyl-tRNA(Asn)/glutamyl-tRNA(Gln) amidotransferase subunit A: gatA (SAEMRSA15_18070); aspartyl-tRNA(Asn)/glutamyl-tRNA(Gln) amidotransferase subunit B: gatB (SAEMRSA15_18060); aspartyl-tRNA(Asn)/glutamyl-tRNA(Gln) amidotransferase subunit C: gatC (SAEMRSA15_18080).
  L-Glutamate => L-Glutamyl-tRNA(Gln). ATP + L-Glutamate + tRNA(Gln) <=> AMP + Diphosphate + L-Glutamyl-tRNA(Gln) (R03651, EC 6.1.1.24). Catalysed by nondiscriminating glutamyl-tRNA synthetase: gltX (SAEMRSA15_04540).
  Glutaminyl-tRNA => L-Glutamyl-tRNA(Gln). Glutaminyl-tRNA + L-Glutamate + Orthophosphate + ADP <=> L-Glutamyl-tRNA(Gln) + L-Glutamine + ATP + H2O (R03905, EC 6.3.5.7). Catalysed by aspartyl-tRNA(Asn)/glutamyl-tRNA(Gln) amidotransferase subunit A: gatA; aspartyl-tRNA(Asn)/glutamyl-tRNA(Gln) amidotransferase subunit B: gatB; aspartyl-tRNA(Asn)/glutamyl-tRNA(Gln) amidotransferase subunit C: gatC.
  L-Glutamate => L-Glutamyl-tRNA(Glu). tRNA(Glu) + L-Glutamate + ATP <=> L-Glutamyl-tRNA(Glu) + Diphosphate + AMP (R05578, EC 6.1.1.24). Catalysed by nondiscriminating glutamyl-tRNA synthetase: gltX.

Other genes on the map:
  SAEMRSA15_tRNA11: tRNA-Ala [K14218]
  SAEMRSA15_tRNA43: tRNA-Ala [K14218]
  SAEMRSA15_tRNA52: tRNA-Ala [K14218]
  SAEMRSA15_tRNA09: tRNA-Arg [K14219]
  SAEMRSA15_tRNA13: tRNA-Arg [K14219]
  SAEMRSA15_tRNA16: tRNA-Arg [K14219]
  SAEMRSA15_tRNA45: tRNA-Arg [K14219]
  SAEMRSA15_tRNA15: tRNA-Asn [K14220]
  SAEMRSA15_tRNA19: tRNA-Asn [K14220]
  SAEMRSA15_tRNA02: tRNA-Asp [K14221]
  SAEMRSA15_tRNA23: tRNA-Asp [K14221]
  SAEMRSA15_tRNA36: tRNA-Asp [K14221]
  SAEMRSA15_tRNA39: tRNA-Asp [K14221]
  SAEMRSA15_tRNA29: tRNA-Cys [K14222]
  SAEMRSA15_tRNA30: tRNA-Gln [K14223]
  SAEMRSA15_tRNA57: tRNA-Gln [K14223]
  SAEMRSA15_tRNA01: tRNA-Glu [K14224]
  SAEMRSA15_tRNA18: tRNA-Glu [K14224]
  SAEMRSA15_tRNA60: tRNA-Glu [K14224]
  SAEMRSA15_tRNA07: tRNA-Gly [K14225]
  SAEMRSA15_tRNA20: tRNA-Gly [K14225]
  SAEMRSA15_tRNA26: SAEMRSA15_tRNA0026 [K14225]
  SAEMRSA15_tRNA27: SAEMRSA15_tRNA0027 [K14225]
  SAEMRSA15_tRNA28: tRNA-Gly [K14225]
  SAEMRSA15_tRNA47: tRNA-Gly [K14225]
  SAEMRSA15_tRNA54: tRNA-Gly [K14225]
  SAEMRSA15_tRNA21: tRNA-His [K14226]
  SAEMRSA15_tRNA31: tRNA-His [K14226]
  SAEMRSA15_tRNA12: tRNA-Ile [K14227]
  SAEMRSA15_tRNA53: tRNA-Ile [K14227]
  SAEMRSA15_tRNA08: tRNA-Leu [K14228]
  SAEMRSA15_tRNA25: tRNA-Leu [K14228]
  SAEMRSA15_tRNA46: tRNA-Leu [K14228]
  SAEMRSA15_tRNA48: tRNA-Leu [K14228]
  SAEMRSA15_tRNA55: tRNA-Leu [K14228]
  SAEMRSA15_tRNA06: tRNA-Lys [K14229]
  SAEMRSA15_tRNA49: tRNA-Lys [K14229]
  SAEMRSA15_tRNA56: tRNA-Lys [K14229]
  SAEMRSA15_tRNA24: tRNA-Met [K14230]
  SAEMRSA15_tRNA37: tRNA-Met [K14230]
  SAEMRSA15_tRNA41: tRNA-Met [K14230]
  SAEMRSA15_tRNA42: tRNA-Met [K14230]
  SAEMRSA15_tRNA22: tRNA-Phe [K14231]
  SAEMRSA15_tRNA35: tRNA-Phe [K14231]
  SAEMRSA15_tRNA10: tRNA-Pro [K14232]
  SAEMRSA15_tRNA44: tRNA-Pro [K14232]
  SAEMRSA15_tRNA03: tRNA-Ser [K14233]
  SAEMRSA15_tRNA14: tRNA-Ser [K14233]
  SAEMRSA15_tRNA17: tRNA-Ser [K14233]
  SAEMRSA15_tRNA38: tRNA-Ser [K14233]
  SAEMRSA15_tRNA40: tRNA-Ser [K14233]
  SAEMRSA15_tRNA05: tRNA-Thr [K14234]
  SAEMRSA15_tRNA34: tRNA-Thr [K14234]
  SAEMRSA15_tRNA50: tRNA-Thr [K14234]
  SAEMRSA15_tRNA32: tRNA-Trp [K14235]
  SAEMRSA15_tRNA33: tRNA-Tyr [K14236]
  SAEMRSA15_tRNA58: tRNA-Tyr [K14236]
  SAEMRSA15_tRNA04: tRNA-Val [K14237]
  SAEMRSA15_tRNA51: tRNA-Val [K14237]
  SAEMRSA15_tRNA59: tRNA-Val [K14237]
